A KEGG organism pathway
Organism: Sulfitobacter sp. OXR-159 (Prokaryotes > Bacteria > Alphaproteobacteria > Sulfitobacter)
The steps and any description are KEGG's general ones. This genome's genes are matched to them by orthology.
Only part of this genome's gene assignments is listed here.

Reactions
- Acetyl-[acyl-carrier protein] + Malonyl-[acyl-carrier protein] => Acetoacetyl-[acp]. Acetyl-[acyl-carrier protein] + Malonyl-[acyl-carrier protein] <=> Acetoacetyl-[acp] + CO2 + Acyl-carrier protein (R04355, EC 2.3.1.179, 2.3.1.41). Catalysed by 3-oxoacyl-[acyl-carrier-protein] synthase I: fabB (T8A63_13170); 3-oxoacyl-[acyl-carrier-protein] synthase II: fabF (T8A63_10435).
- (3R)-3-Hydroxybutanoyl-[acyl-carrier protein] <=> But-2-enoyl-[acyl-carrier protein]. (3R)-3-Hydroxybutanoyl-[acyl-carrier protein] <=> But-2-enoyl-[acyl-carrier protein] + H2O (R04428, EC 4.2.1.59). Catalysed by 3-hydroxyacyl-[acyl-carrier protein] dehydratase / trans-2-decenoyl-[acyl-carrier protein] isomerase: fabA (T8A63_13155).
- But-2-enoyl-[acyl-carrier protein] <=> Butyryl-[acp]. Butyryl-[acp] + NAD+ <=> But-2-enoyl-[acyl-carrier protein] + NADH + H+ (R04429, EC 1.3.1.9). Catalysed by enoyl-[acyl-carrier protein] reductase I: T8A63_13175.
- But-2-enoyl-[acyl-carrier protein] <=> Butyryl-[acp]. Butyryl-[acp] + NADP+ <=> But-2-enoyl-[acyl-carrier protein] + NADPH + H+ (R04430, EC 1.3.1.10). Catalysed by enoyl-[acyl-carrier protein] reductase I: T8A63_13175.
- Butyryl-[acp] + Malonyl-[acyl-carrier protein] => 3-Oxohexanoyl-[acp]. Butyryl-[acp] + Malonyl-[acyl-carrier protein] <=> 3-Oxohexanoyl-[acp] + CO2 + Acyl-carrier protein (R04952, EC 2.3.1.179, 2.3.1.41). Catalysed by 3-oxoacyl-[acyl-carrier-protein] synthase I: fabB; 3-oxoacyl-[acyl-carrier-protein] synthase II: fabF.
- (3R)-3-Hydroxyhexanoyl-[acyl-carrier protein] <=> trans-Hex-2-enoyl-[acp]. (3R)-3-Hydroxyhexanoyl-[acyl-carrier protein] <=> trans-Hex-2-enoyl-[acp] + H2O (R04954, EC 4.2.1.59). Catalysed by 3-hydroxyacyl-[acyl-carrier protein] dehydratase / trans-2-decenoyl-[acyl-carrier protein] isomerase: fabA.
- trans-Hex-2-enoyl-[acp] <=> Hexanoyl-[acp]. Hexanoyl-[acp] + NAD+ <=> trans-Hex-2-enoyl-[acp] + NADH + H+ (R04955, EC 1.3.1.9). Catalysed by enoyl-[acyl-carrier protein] reductase I: T8A63_13175.
- trans-Hex-2-enoyl-[acp] <=> Hexanoyl-[acp]. Hexanoyl-[acp] + NADP+ <=> trans-Hex-2-enoyl-[acp] + NADPH + H+ (R04956, EC 1.3.1.10). Catalysed by enoyl-[acyl-carrier protein] reductase I: T8A63_13175.
- Hexanoyl-[acp] + Malonyl-[acyl-carrier protein] => 3-Oxooctanoyl-[acp]. Hexanoyl-[acp] + Malonyl-[acyl-carrier protein] <=> 3-Oxooctanoyl-[acp] + CO2 + Acyl-carrier protein (R04957, EC 2.3.1.179, 2.3.1.41). Catalysed by 3-oxoacyl-[acyl-carrier-protein] synthase I: fabB; 3-oxoacyl-[acyl-carrier-protein] synthase II: fabF.
- (3R)-3-Hydroxyoctanoyl-[acyl-carrier protein] <=> trans-Oct-2-enoyl-[acp]. (3R)-3-Hydroxyoctanoyl-[acyl-carrier protein] <=> trans-Oct-2-enoyl-[acp] + H2O (R04537, EC 4.2.1.59). Catalysed by 3-hydroxyacyl-[acyl-carrier protein] dehydratase / trans-2-decenoyl-[acyl-carrier protein] isomerase: fabA.
- trans-Oct-2-enoyl-[acp] <=> Octanoyl-[acp]. Octanoyl-[acp] + NAD+ <=> trans-Oct-2-enoyl-[acp] + NADH + H+ (R04958, EC 1.3.1.9). Catalysed by enoyl-[acyl-carrier protein] reductase I: T8A63_13175.
- trans-Oct-2-enoyl-[acp] <=> Octanoyl-[acp]. Octanoyl-[acp] + NADP+ <=> trans-Oct-2-enoyl-[acp] + NADPH + H+ (R04959, EC 1.3.1.10). Catalysed by enoyl-[acyl-carrier protein] reductase I: T8A63_13175.
- Octanoyl-[acp] + Malonyl-[acyl-carrier protein] => 3-Oxodecanoyl-[acp]. Octanoyl-[acp] + Malonyl-[acyl-carrier protein] <=> 3-Oxodecanoyl-[acp] + CO2 + Acyl-carrier protein (R04960, EC 2.3.1.179, 2.3.1.41). Catalysed by 3-oxoacyl-[acyl-carrier-protein] synthase I: fabB; 3-oxoacyl-[acyl-carrier-protein] synthase II: fabF.
- (3R)-3-Hydroxydecanoyl-[acyl-carrier protein] <=> trans-Dec-2-enoyl-[acp]. (3R)-3-Hydroxydecanoyl-[acyl-carrier protein] <=> trans-Dec-2-enoyl-[acp] + H2O (R04535, EC 4.2.1.59). Catalysed by 3-hydroxyacyl-[acyl-carrier protein] dehydratase / trans-2-decenoyl-[acyl-carrier protein] isomerase: fabA.
- trans-Dec-2-enoyl-[acp] <=> Decanoyl-[acp]. Decanoyl-[acp] + NAD+ <=> trans-Dec-2-enoyl-[acp] + NADH + H+ (R04961, EC 1.3.1.9). Catalysed by enoyl-[acyl-carrier protein] reductase I: T8A63_13175.
- trans-Dec-2-enoyl-[acp] <=> Decanoyl-[acp]. Decanoyl-[acp] + NADP+ <=> trans-Dec-2-enoyl-[acp] + NADPH + H+ (R04962, EC 1.3.1.10). Catalysed by enoyl-[acyl-carrier protein] reductase I: T8A63_13175.
- Decanoyl-[acp] + Malonyl-[acyl-carrier protein] => 3-Oxododecanoyl-[acp]. Decanoyl-[acp] + Malonyl-[acyl-carrier protein] <=> 3-Oxododecanoyl-[acp] + CO2 + Acyl-carrier protein (R04963, EC 2.3.1.179, 2.3.1.41). Catalysed by 3-oxoacyl-[acyl-carrier-protein] synthase I: fabB; 3-oxoacyl-[acyl-carrier-protein] synthase II: fabF.
- (3R)-3-Hydroxydodecanoyl-[acyl-carrier protein] <=> trans-Dodec-2-enoyl-[acp]. (3R)-3-Hydroxydodecanoyl-[acyl-carrier protein] <=> trans-Dodec-2-enoyl-[acp] + H2O (R04965, EC 4.2.1.59). Catalysed by 3-hydroxyacyl-[acyl-carrier protein] dehydratase / trans-2-decenoyl-[acyl-carrier protein] isomerase: fabA.
- trans-Dodec-2-enoyl-[acp] <=> Dodecanoyl-[acyl-carrier protein]. Dodecanoyl-[acyl-carrier protein] + NAD+ <=> trans-Dodec-2-enoyl-[acp] + NADH + H+ (R04724, EC 1.3.1.9). Catalysed by enoyl-[acyl-carrier protein] reductase I: T8A63_13175.
- trans-Dodec-2-enoyl-[acp] <=> Dodecanoyl-[acyl-carrier protein]. Dodecanoyl-[acyl-carrier protein] + NADP+ <=> trans-Dodec-2-enoyl-[acp] + NADPH + H+ (R04725, EC 1.3.1.10). Catalysed by enoyl-[acyl-carrier protein] reductase I: T8A63_13175.
- Dodecanoyl-[acyl-carrier protein] + Malonyl-[acyl-carrier protein] => 3-Oxotetradecanoyl-[acp]. Dodecanoyl-[acyl-carrier protein] + Malonyl-[acyl-carrier protein] <=> 3-Oxotetradecanoyl-[acp] + CO2 + Acyl-carrier protein (R04726, EC 2.3.1.179, 2.3.1.41). Catalysed by 3-oxoacyl-[acyl-carrier-protein] synthase I: fabB; 3-oxoacyl-[acyl-carrier-protein] synthase II: fabF.
- (3R)-3-Hydroxytetradecanoyl-[acyl-carrier protein] <=> trans-Tetradec-2-enoyl-[acp]. (3R)-3-Hydroxytetradecanoyl-[acyl-carrier protein] <=> trans-Tetradec-2-enoyl-[acp] + H2O (R04568, EC 4.2.1.59). Catalysed by 3-hydroxyacyl-[acyl-carrier protein] dehydratase / trans-2-decenoyl-[acyl-carrier protein] isomerase: fabA.
- trans-Tetradec-2-enoyl-[acp] <=> Tetradecanoyl-[acp]. Tetradecanoyl-[acp] + NAD+ <=> trans-Tetradec-2-enoyl-[acp] + NADH + H+ (R04966, EC 1.3.1.9). Catalysed by enoyl-[acyl-carrier protein] reductase I: T8A63_13175.
- trans-Tetradec-2-enoyl-[acp] <=> Tetradecanoyl-[acp]. Tetradecanoyl-[acp] + NADP+ <=> trans-Tetradec-2-enoyl-[acp] + NADPH + H+ (R04967, EC 1.3.1.10). Catalysed by enoyl-[acyl-carrier protein] reductase I: T8A63_13175.
- Tetradecanoyl-[acp] + Malonyl-[acyl-carrier protein] => 3-Oxohexadecanoyl-[acp]. Tetradecanoyl-[acp] + Malonyl-[acyl-carrier protein] <=> 3-Oxohexadecanoyl-[acp] + CO2 + Acyl-carrier protein (R04968, EC 2.3.1.179, 2.3.1.41). Catalysed by 3-oxoacyl-[acyl-carrier-protein] synthase I: fabB; 3-oxoacyl-[acyl-carrier-protein] synthase II: fabF.
- (3R)-3-Hydroxypalmitoyl-[acyl-carrier protein] <=> trans-Hexadec-2-enoyl-[acp]. (3R)-3-Hydroxypalmitoyl-[acyl-carrier protein] <=> trans-Hexadec-2-enoyl-[acp] + H2O (R04544, EC 4.2.1.59). Catalysed by 3-hydroxyacyl-[acyl-carrier protein] dehydratase / trans-2-decenoyl-[acyl-carrier protein] isomerase: fabA.
- trans-Hexadec-2-enoyl-[acp] <=> Hexadecanoyl-[acp]. Hexadecanoyl-[acp] + NAD+ <=> trans-Hexadec-2-enoyl-[acp] + NADH + H+ (R04969, EC 1.3.1.9). Catalysed by enoyl-[acyl-carrier protein] reductase I: T8A63_13175.
- trans-Hexadec-2-enoyl-[acp] <=> Hexadecanoyl-[acp]. Hexadecanoyl-[acp] + NADP+ <=> trans-Hexadec-2-enoyl-[acp] + NADPH + H+ (R04970, EC 1.3.1.10). Catalysed by enoyl-[acyl-carrier protein] reductase I: T8A63_13175.
- Acetyl-CoA <=> Malonyl-CoA. ATP + Acetyl-CoA + HCO3- <=> ADP + Orthophosphate + Malonyl-CoA (R00742, EC 6.4.1.2). Catalysed by acetyl-CoA carboxylase, biotin carboxylase subunit: accC (T8A63_10575); acetyl-CoA carboxylase carboxyl transferase subunit beta: accD (T8A63_17380).
- Acyl-[acyl-carrier protein] + Malonyl-[acyl-carrier protein] => 3-Oxoacyl-[acyl-carrier protein]. Acyl-[acyl-carrier protein] + Malonyl-[acyl-carrier protein] <=> 3-Oxoacyl-[acyl-carrier protein] + CO2 + Acyl-carrier protein (R02768, EC 2.3.1.179, 2.3.1.41). Catalysed by 3-oxoacyl-[acyl-carrier-protein] synthase I: fabB; 3-oxoacyl-[acyl-carrier-protein] synthase II: fabF.
- (3R)-3-Hydroxyacyl-[acyl-carrier protein] <=> trans-2,3-Dehydroacyl-[acyl-carrier protein]. (3R)-3-Hydroxyacyl-[acyl-carrier protein] <=> trans-2,3-Dehydroacyl-[acyl-carrier protein] + H2O (R10208, EC 4.2.1.59). Catalysed by 3-hydroxyacyl-[acyl-carrier protein] dehydratase / trans-2-decenoyl-[acyl-carrier protein] isomerase: fabA.
- trans-2,3-Dehydroacyl-[acyl-carrier protein] <=> Acyl-[acyl-carrier protein]. Acyl-[acyl-carrier protein] + NAD+ <=> trans-2,3-Dehydroacyl-[acyl-carrier protein] + NADH + H+ (R01403, EC 1.3.1.9). Catalysed by enoyl-[acyl-carrier protein] reductase I: T8A63_13175.
- trans-2,3-Dehydroacyl-[acyl-carrier protein] <=> Acyl-[acyl-carrier protein]. Acyl-[acyl-carrier protein] + NADP+ <=> trans-2,3-Dehydroacyl-[acyl-carrier protein] + NADPH + H+ (R01404, EC 1.3.1.10). Catalysed by enoyl-[acyl-carrier protein] reductase I: T8A63_13175.
- Hexadecanoyl-[acp] + Malonyl-[acyl-carrier protein] => 3-Oxostearoyl-[acp]. Hexadecanoyl-[acp] + Malonyl-[acyl-carrier protein] <=> 3-Oxostearoyl-[acp] + Acyl-carrier protein + CO2 (R07762, EC 2.3.1.179, 2.3.1.41). Catalysed by 3-oxoacyl-[acyl-carrier-protein] synthase I: fabB; 3-oxoacyl-[acyl-carrier-protein] synthase II: fabF.
- (2E)-Octadecenoyl-[acp] <=> Octadecanoyl-[acyl-carrier protein]. (2E)-Octadecenoyl-[acp] + NADH + H+ <=> Octadecanoyl-[acyl-carrier protein] + NAD+ (R07765, EC 1.3.1.9). Catalysed by enoyl-[acyl-carrier protein] reductase I: T8A63_13175.
- trans-Dec-2-enoyl-[acp] <=> cis-Dec-3-enoyl-[acp] (R07639, EC 5.3.3.14). Catalysed by 3-hydroxyacyl-[acyl-carrier protein] dehydratase / trans-2-decenoyl-[acyl-carrier protein] isomerase: fabA.

The pathway described above: Fatty acid biosynthesis - Sulfitobacter sp. OXR-159
KEGG pathway sulq00061
Class: Metabolism > Lipid metabolism
